Phospholipid Biosynthesis CL(17:0cycw7/16:0/16:1(9Z)/17:0cycw7) (SMP0001692, PW001677)

Organism: Escherichia coli
Category: Metabolite Pathway / Metabolic

Description:
Phospholipids are membrane components in E. coli. The major phospholipids of E. coli are phosphatidylethanolamine, phosphatidylglycerol, and cardiolipin. All phospholipids contain sn-glycerol-3-phosphate esterified with fatty acids at the sn-1 and sn-2 positions. The reaction starts from a glycerone phosphate (dihydroxyacetone phosphate) produced in glycolysis. The glycerone phosphate is transformed into an sn-glycerol 3-phosphate (glycerol 3 phosphate) by NADPH-driven glycerol-3-phosphate dehydrogenase. sn-Glycerol 3-phosphate is transformed to a 1-acyl-sn-glycerol 3-phosphate (lysophosphatidic acid). This can be achieved by an sn-glycerol-3-phosphate acyltransferase that interacts either with a long-chain acyl-CoA or with an acyl-[acp]. The 1-acyl-sn-glycerol 3-phosphate is transformed into a 1,2-diacyl-sn-glycerol 3-phosphate (phosphatidic acid) through a 1-acylglycerol-3-phosphate O-acyltransferase. This compound is then converted into a CPD-diacylglycerol through a CTP phosphatidate cytididyltransferase. CPD-diacylglycerol can be transformed either into an L-1-phosphatidylserine or an L-1-phosphatidylglycerol-phosphate through a phosphatidylserine synthase or a phosphatidylglycerophosphate synthase, respectively. The L-1-phosphatidylserine transforms into L-1-phosphatidylethanolamine through a phosphatidylserine decarboxylase. On the other hand, L-1-phosphatidylglycerol-phosphate gets transformed into an L-1-phosphatidyl-glycerol through a phosphatidylglycerophosphatase. These 2 products combine to produce a cardiolipin and an ethanolamine. The L-1 phosphatidyl-glycerol can also interact with cardiolipin synthase resulting in a glycerol and a cardiolipin.

Proteins:
1-acyl-sn-glycerol-3-phosphate acyltransferase (plsC, P26647); Glycerol-3-phosphate dehydrogenase [NAD(P)+] (gpsA, P0A6S7); Phosphatidylglycerophosphatase A (pgpA, P18200); CDP-diacylglycerol--serine O-phosphatidyltransferase (pssA, P23830); Acyl carrier protein (acpP, P0A6A8); Glycerol-3-phosphate acyltransferase (plsB, P0A7A7); CDP-diacylglycerol--glycerol-3-phosphate 3-phosphatidyltransferase (pgsA, P0ABF8); cardiolipin synthase c (clsC, P75919); Phosphatidate cytidylyltransferase (cdsA, P0ABG1); Phosphatidylserine decarboxylase proenzyme (psd, P0A8K1); Phosphatidylglycerophosphatase B (pgpB, P0A924)

Metabolites:
CDP-DG(19:1(9Z)/18:1(9Z)); CL(17:0cycw7c/16:0/16:1(9Z)/17:0cycw7c); Carbon dioxide; Coenzyme A; Cytidine monophosphate; Cytidine triphosphate; DG(19:1(9Z)/18:1(9Z)/0:0); Dihydroxyacetone phosphate; Ethanolamine; Glycerol 3-phosphate; Hydrogen Ion; L-Serine; LPA(18:1(9Z)/0:0); NADP; NADPH; Octadecenoyl-CoA (N-C18:1CoA); PE(17:0cycw7c/17:0cycw7c); PG(16:1(9Z)/16:0); PGP(16:1(9Z)/16:0); PGP(18:1(9Z)/18:1(9Z)); PS(17:0/17:0); PS(19:iso/18:1(9Z)); Phosphate; Pyrophosphate; Stearoyl-CoA; Water

Reactions:
1. Dihydroxyacetone phosphate + Hydrogen Ion + NADPH => NADP + Glycerol 3-phosphate; catalysed by glycerol-3-phosphate dehydrogenase (aerobic) (gpsA); EC 1.1.1.94
2. Acyl carrier protein (acpP) + Glycerol 3-phosphate => Acyl carrier protein (acpP) + LPA(18:1(9Z)/0:0); catalysed by Glycerol-3-phosphate acyltransferase (plsB)
3. LPA(18:1(9Z)/0:0) + Stearoyl-CoA => Coenzyme A + DG(19:1(9Z)/18:1(9Z)/0:0); catalysed by 1-acyl-sn-glycerol-3-phosphate acyltransferase (plsC)
4. Cytidine triphosphate + Hydrogen Ion + DG(19:1(9Z)/18:1(9Z)/0:0) => CDP-DG(19:1(9Z)/18:1(9Z)) + Pyrophosphate; catalysed by Phosphatidate cytidylyltransferase (cdsA)
5. CDP-DG(19:1(9Z)/18:1(9Z)) + Glycerol 3-phosphate => Cytidine monophosphate + Hydrogen Ion + PGP(18:1(9Z)/18:1(9Z)); catalysed by CDP-diacylglycerol--glycerol-3-phosphate 3-phosphatidyltransferase (pgsA)
6. CDP-DG(19:1(9Z)/18:1(9Z)) + L-Serine => Cytidine monophosphate + Hydrogen Ion + PS(19:iso/18:1(9Z)); catalysed by CDP-diacylglycerol--serine O-phosphatidyltransferase (pssA)
7. Acyl carrier protein (acpP) + LPA(18:1(9Z)/0:0) => Acyl carrier protein (acpP) + DG(19:1(9Z)/18:1(9Z)/0:0); catalysed by 1-acyl-sn-glycerol-3-phosphate acyltransferase (plsC)
8. Octadecenoyl-CoA (N-C18:1CoA) + Glycerol 3-phosphate => Coenzyme A + LPA(18:1(9Z)/0:0); catalysed by Glycerol-3-phosphate acyltransferase (plsB)
9. Hydrogen Ion + PS(17:0/17:0) => PE(17:0cycw7c/17:0cycw7c) + Carbon dioxide; catalysed by Phosphatidylserine decarboxylase proenzyme (psd)
10. PGP(16:1(9Z)/16:0) + Water => PG(16:1(9Z)/16:0) + Phosphate; catalysed by phosphatidylglycerophosphatase (pgpB, pgpA); EC 3.1.3.27
11. PE(17:0cycw7c/17:0cycw7c) + PG(16:1(9Z)/16:0) => Ethanolamine + CL(17:0cycw7c/16:0/16:1(9Z)/17:0cycw7c); catalysed by cardiolipin synthase c (clsC)

Linked pathways:
glycolysis and pyruvate dehydrogenase (SMP00807)

References:
PMID 26443744, PMID 8041620, PMID 9278503, PMID 16738553, PMID 10074094, PMID 6251087, PMID 6997313, PMID 1557036, PMID 2995358, PMID 2002065, PMID 9205837, PMID 3042771, PMID 7610040, PMID 3003065, PMID 8195097, PMID 9097040, PMID 2846511, PMID 8940025